Pyrimidine catabolism in Pseudomonas monteilii QM
Subsystem of AGORA 1.03 Pseudomonas monteilii QM, a genome-scale metabolic model of Pseudomonas monteilii QM. It holds 18 reactions and 16 genes.

reaction | equation | compartment | EC | gene rule | PMID
Cytosine Deaminase | cytosine + H2O + H+ → Ammonium + uracil | cytosol | 3.5.4.1 | g.24403.CDS.513 or g.24403.CDS.4205 | -
Dihydrouracil Dehydrogenase (NADP) | 5,6-dihydrouracil + NADP+ ⇌ H+ + NADPH + uracil | cytosol | 1.3.1.2 | g.24403.CDS.32 | -
Dihydropyrimidinase (5, 6-Dihydrouracil) | 5,6-dihydrouracil + H2O → N-carbamoyl-beta-alaninate + H+ | cytosol | 3.5.2.2 | ((g.24403.CDS.64)) or ((g.24403.CDS.3243)) | -
B-Ureidopropionase | N-carbamoyl-beta-alaninate + H2O + 2 H+ → beta-alanine + CO2 + Ammonium | cytosol | 3.5.1.6 | g.24403.CDS.808 or g.24403.CDS.1517 | -
Dihydropyrimidinase (Dihydrothymine) | 5,6-dihydrothymine + H2O → 3-Ureidoisobutyrate + H+ | cytosol | 3.5.2.2 | ((g.24403.CDS.64)) or ((g.24403.CDS.3243)) | -
Beta-Ureidopropionase (D-3-Amino-Isobutanoate Forming) | 3-Ureidoisobutyrate + H2O + 2 H+ → D-3-Amino-isobutanoate + CO2 + Ammonium | cytosol | - | g.24403.CDS.1517 or g.24403.CDS.808 | -
Dihydrothymin Dehydrogenase (NADP) | 5,6-dihydrothymine + NADP+ ⇌ H+ + NADPH + Thymine | cytosol | 1.3.1.2 | g.24403.CDS.32 | -
Thymidine Phosphorylase | phosphate + Thymidine ⇌ 2-Deoxy-D-ribose 1-phosphate + Thymine | cytosol | 2.4.2.2, 2.4.2.4 | g.24403.CDS.2234 | -
DUTP Diphosphatase | dUTP + H2O → dUMP + H+ + Diphosphate | cytosol | 3.6.1.-, 3.6.1.23, 3.6.1.9 | ((g.24403.CDS.1248)) or ((g.24403.CDS.3918)) | -
5-Nucleotidase (dUMP) | dUMP + H2O → Deoxyuridine + phosphate | cytosol | 3.1.3.5, 3.1.3.89 | ((g.24403.CDS.934)) or ((g.24403.CDS.1479)) | -
5-Methylcytosine aminohydrolase | 5-Methylcytosine + H2O + H+ → Ammonium + Thymine | cytosol | - | g.24403.CDS.513 or g.24403.CDS.4205 | -
5-Nucleotidase (dCMP) | dCMP + H2O → Deoxycytidine + phosphate | cytosol | 3.1.3.5, 3.1.3.89 | g.24403.CDS.934 | -
Deoxycytidine Deaminase | Deoxycytidine + H2O + H+ → Deoxyuridine + Ammonium | cytosol | 3.5.4.5 | g.24403.CDS.511 or g.24403.CDS.5054 or g.24403.CDS.4109 | -
5-Nucleotidase (CMP) | CMP + H2O → Cytidine + phosphate | cytosol | 3.1.3.5, 3.1.3.91 | g.24403.CDS.934 | -
Cytidine Deaminase | Cytidine + H2O + H+ → Ammonium + Uridine | cytosol | 3.5.4.5 | g.24403.CDS.4109 or g.24403.CDS.5054 or g.24403.CDS.511 | -
5-Nucleotidase (dTMP) | dTMP + H2O → phosphate + Thymidine | cytosol | 3.1.3.35, 3.1.3.5, 3.1.3.89 | g.24403.CDS.934 | -
P1,P4-Bis(5-nucleosyl)-tetraphosphate nucleotidohydrolase | H2O + P1,P4-Bis(5-uridyl) tetraphosphate; UppppU ⇌ 2 H+ + UMP + UTP | cytosol | - | g.24403.CDS.5047 | -
5-Nucleotidase (UMP) | H2O + UMP → phosphate + Uridine | cytosol | 3.1.3.5 | g.24403.CDS.934 | -